# Cardiolipin Biosynthesis CL(12:0/14:0(3-OH)/12:0/14:0(3-OH)) (SMP0672131)

Organism: Acinetobacter baylyi (strain ATCC 33305 / BD413 / ADP1)
Category: Metabolite Pathway / Metabolic
Propagated by homology from SMP0641386

## Description
Phospholipids are membrane components in E. coli. The major phospholipids of E. coli are phosphatidylethanolamine, phosphatidylglycerol, and cardiolipin. All phospholipids contain sn-glycerol-3-phosphate esterified with fatty acids at the sn-1 and sn-2 positions. The reaction starts from a glycerone phosphate (dihydroxyacetone phosphate) produced in glycolysis. The glycerone phosphate is transformed into an sn-glycerol 3-phosphate (glycerol 3 phosphate) by NADPH-driven glycerol-3-phosphate dehydrogenase. sn-Glycerol 3-phosphate is transformed to a 1-acyl-sn-glycerol 3-phosphate (lysophosphatidic acid). This can be achieved by an sn-glycerol-3-phosphate acyltransferase that interacts either with a long-chain acyl-CoA or with an acyl-[acp]. The 1-acyl-sn-glycerol 3-phosphate is transformed into a 1,2-diacyl-sn-glycerol 3-phosphate (phosphatidic acid) through a 1-acylglycerol-3-phosphate O-acyltransferase. This compound is then converted into a CPD-diacylglycerol through a CTP phosphatidate cytididyltransferase. CPD-diacylglycerol can be transformed either into an L-1-phosphatidylserine or an L-1-phosphatidylglycerol-phosphate through a phosphatidylserine synthase or a phosphatidylglycerophosphate synthase, respectively. The L-1-phosphatidylserine transforms into L-1-phosphatidylethanolamine through a phosphatidylserine decarboxylase. On the other hand, L-1-phosphatidylglycerol-phosphate gets transformed into an L-1-phosphatidyl-glycerol through a phosphatidylglycerophosphatase. These 2 products combine to produce a cardiolipin and an ethanolamine. The L-1 phosphatidyl-glycerol can also interact with cardiolipin synthase resulting in a glycerol and a cardiolipin.